Path2Models BMID000000141404: Peptidoglycan biosynthesis
Organism: Helicobacter pylori (strain B8)
13 reactions and 18 genes.
The model assigns no subsystems; reactions are grouped by the KEGG pathway of their KEGG reaction, so a group may be only a fragment of its pathway. Arrows are two-way because the pipeline did not curate directions.

1. UDP-N-acetylmuramoyl-L-alanyl-D-glutamyl-meso-2,6-diaminoheptanedioate:D-alanyl-D-alanine ligase(ADP-forming), EC 6.3.2.10, 6.3.2.15
   H(+) + UDP-N-acetylmuramoyl-L-alanyl-D-glutamyl-6-carboxy-L-lysyl-D-alanyl-D-alanine + ADP + phosphate <-> UDP-N-acetylmuramoyl-L-alanyl-D-gamma-glutamyl-meso-2,6-diaminoheptanedioate(4-) + ATP + D-alanyl-D-alanine  (intracellular)
   Genes: HPB8_947 or MetaCyc_GJAE_968_MONOMER

2. D-alanine:D-alanine ligase (ADP-forming), EC 6.3.2.4
   H(+) + D-alanyl-D-alanine + ADP + phosphate <-> 2 D-alanine zwitterion + ATP  (intracellular)
   Genes: HPB8_945 or MetaCyc_GJAE_966_MONOMER

3. UDP-N-acetylmuramoyl-L-alanyl-D-glutamyl-L-lysine:alanyl-D-alanine ligase (ADP-forming), EC 6.3.2.10
   H(+) + ADP + UDP-N-acetyl-alpha-D-muramoyl-L-alanyl-gamma-D-glutamyl-L-lysyl-D-alanyl-D-alanine + phosphate <-> ATP + D-alanyl-D-alanine + UDP-N-acetylmuramoyl-L-alanyl-D-gamma-glutamyl-L-lysine(3-)  (intracellular)
   Genes: HPB8_947

4. UDP-N-acetylmuramoyl-L-alanyl-D-glutamate:(L)-meso-2,6-diaminoheptanedioate gamma-ligase (ADP-forming), EC 6.3.2.13
   H(+) + UDP-N-acetylmuramoyl-L-alanyl-D-gamma-glutamyl-meso-2,6-diaminoheptanedioate(4-) + ADP + phosphate <-> ATP + meso-2,6-diaminopimelic acid dizwitterion + UDP-N-acetylmuramoyl-L-alanyl-D-glutamate(4-)  (intracellular)
   Genes: HPB8_36 or MetaCyc_GJAE_37_MONOMER

5. UDP-N-acetylmuramoyl-L-alanine:D-glutamate ligase(ADP-forming), EC 6.3.2.9
   H(+) + ADP + phosphate + UDP-N-acetylmuramoyl-L-alanyl-D-glutamate(4-) <-> UDP-N-acetylmuramoyl-L-alaninate(3-) + ATP + D-glutamate  (intracellular)
   Genes: HPB8_679 or MetaCyc_GJAE_700_MONOMER

6. UDP-N-acetylmuramate:L-alanine ligase (ADP-forming), EC 6.3.2.8
   H(+) + UDP-N-acetylmuramoyl-L-alaninate(3-) + ADP + phosphate <-> ATP + L-alanine zwitterion + UDP-N-acetyl-alpha-D-muramate  (intracellular)
   Genes: HPB8_822 or MetaCyc_GJAE_843_MONOMER

7. UDP-N-acetylmuramate:NADP+ oxidoreductase, EC 1.1.1.158
   H(+) + NADH(2-) + UDP-N-acetyl-3-O-(1-carboxylatovinyl)-alpha-D-glucosamine <-> UDP-N-acetyl-alpha-D-muramate + NAD(+)  (intracellular)
   Genes: HPB8_126

8. UDP-N-acetylmuramate:NADP+ oxidoreductase, EC 1.1.1.158
   H(+) + UDP-N-acetyl-3-O-(1-carboxylatovinyl)-alpha-D-glucosamine + NADPH <-> NADP(+) + UDP-N-acetyl-alpha-D-muramate  (intracellular)
   Genes: HPB8_126 or MetaCyc_GJAE_124_MONOMER

9. UDP-N-acetyl-D-glucosamine:N-acetyl-alpha-D-muramyl(oyl-L-Ala-gamma-D-Glu-L-Lys-D-Ala-D-Ala)-diphosphoundecaprenol 4-beta-N-acetylglucosaminlytransferase, EC 2.4.1.227
   H(+) + undecaprenyldiphosphonato-N-acetyl-(N-acetylglucosaminyl)muramoyl-L-alanyl-gamma-D-glutamyl-L-lysyl-D-alanyl-D-alanine + UDP <-> undecaprenyldiphosphonato-N-acetylmuramoyl-L-alanyl-D-gamma-glutamyl-L-lysyl-D-alanyl-D-alanine + UDP-N-acetyl-alpha-D-glucosamine(2-)  (intracellular)
   Genes: HPB8_345 or MetaCyc_GJAE_351_MONOMER

10. UDPMurAc(oyl-L-Ala-D-gamma-Glu-L-Lys-D-Ala-D-Ala):undecaprenyl-phosphate phospho-N-acetylmuramoyl-pentapeptide-transferase, EC 2.7.8.13
   undecaprenyldiphosphonato-N-acetylmuramoyl-L-alanyl-D-gamma-glutamyl-L-lysyl-D-alanyl-D-alanine + UMP(2-) <-> UDP-N-acetyl-alpha-D-muramoyl-L-alanyl-gamma-D-glutamyl-L-lysyl-D-alanyl-D-alanine + ditrans,octacis-undecaprenyl phosphate  (intracellular)
   Genes: HPB8_678

11. UDP-N-acetylmuramoyl-L-alanyl-gamma-D-glutamyl-meso-2,6-diaminopimeloyl-D-alanyl-D-alanine:undecaprenyl-phosphate phospho-N-acetylmuramoyl-pentapeptide-transferase, EC 2.7.8.13
   UDP-N-acetylmuramoyl-L-alanyl-D-glutamyl-6-carboxy-L-lysyl-D-alanyl-D-alanine + ditrans,octacis-undecaprenyl phosphate <-> N-acetylmuramoyl-L-alanyl-D-glutamyl-meso-2,6-diaminopimelyl-D-alanyl-D-alanine-diphosphoundecaprenol + UMP(2-)  (intracellular)
   Genes: HPB8_678 or MetaCyc_GJAE_699_MONOMER

12. UDP-N-acetyl-D-glucosamine:undecaprenyl-diphospho-N-acetylmuramoyl-L-alanyl-gamma-D-glutamyl-meso-2,6-diaminopimeloyl-D-alanyl-D-alanine 4-beta-N-acetylglucosaminlytransferase, EC 2.4.1.227
   H(+) + N-acetylmuramoyl-L-alanyl-D-glutamyl-meso-2,6-diaminopimelyl-D-alanyl-D-alanine-diphosphoundecaprenyl-N-acetylglucosamine + UDP <-> N-acetylmuramoyl-L-alanyl-D-glutamyl-meso-2,6-diaminopimelyl-D-alanyl-D-alanine-diphosphoundecaprenol + UDP-N-acetyl-alpha-D-glucosamine(2-)  (intracellular)
   Genes: HPB8_345 or MetaCyc_GJAE_351_MONOMER

13. Phosphoenolpyruvate:UDP-N-acetyl-D-glucosamine 1-carboxyvinyl-transferase, EC 2.5.1.7
   UDP-N-acetyl-alpha-D-glucosamine(2-) + phosphoenolpyruvate <-> UDP-N-acetyl-3-O-(1-carboxylatovinyl)-alpha-D-glucosamine + phosphate  (intracellular)
   Genes: HPB8_850 or MetaCyc_GJAE_871_MONOMER

Genes: HPB8_947, MetaCyc_GJAE_968_MONOMER, HPB8_36, MetaCyc_GJAE_37_MONOMER, HPB8_822, MetaCyc_GJAE_843_MONOMER, HPB8_679, MetaCyc_GJAE_700_MONOMER, HPB8_945, MetaCyc_GJAE_966_MONOMER, HPB8_850, MetaCyc_GJAE_871_MONOMER, HPB8_126, MetaCyc_GJAE_124_MONOMER, HPB8_345, MetaCyc_GJAE_351_MONOMER, HPB8_678, MetaCyc_GJAE_699_MONOMER